Vitamin B12 metabolism in Streptococcus agalactiae GB00888
Subsystem of AGORA2 Streptococcus agalactiae GB00888, a genome-scale metabolic model of Streptococcus agalactiae GB00888, version 2.01. It holds 10 reactions.

reaction | equation | compartment | EC | gene rule | PMID
Cobinamide adenyltransferase | ATP + Cobinamide + H+ <=> Adenosyl cobinamide + triphosphate(5-) | cytosol | 2.5.1.17 | - | -
Adenosyl cobinamide kinase | Adenosyl cobinamide + ATP => Adenosyl cobinamide phosphate + ADP + H+ | cytosol | 2.7.1.156 | - | -
Adenosyl cobinamide phosphate guanyltransferase | Adenosyl cobinamide phosphate + GTP + H+ => Adenosine-GDP-cobinamide + Diphosphate | cytosol | 2.7.1.156 | - | -
Adenosylcobalamin 5-phosphate synthase | Adenosine-GDP-cobinamide + N1-(alpha-D-ribosyl)-5,6-dimethylbenzimidazole => Adenosylcobalamin + GMP + H+ | cytosol | 3.1.3.73 | - | -
Oxygen Independent coproporphyrinogen-III oxidase | 2 S-Adenosyl-L-methionine + Coproporphyrinogen III => 2 CO2 + 2 5-Deoxyadenosine + 2 L-methionine + Protoporphyrinogen IX | cytosol | 1.3.99.22 | - | -
protoporphyrinogen oxidase (anaerobic) | 3 Fumarate + Protoporphyrinogen IX => Protoporphyrin + 3 Succinate | cytosol | 1.3.3.4 | - | -
alpha-ribazole 5-phosphate phosphatase | N1-(5-Phospho-alpha-D-ribosyl)-5,6-dimethylbenzimidazole + H2O => phosphate + N1-(alpha-D-ribosyl)-5,6-dimethylbenzimidazole | cytosol | 3.1.3.- | - | -
uroporphyrinogen methyltransferase | 2 S-Adenosyl-L-methionine + Uroporphyrinogen III => 2 S-Adenosyl-L-homocysteine + dihydrosirohydrochlorin + H+ | cytosol | 2.1.1.107 | - | -
sirohydrochlorin dehydrogenase (NAD) | dihydrosirohydrochlorin + NAD+ => H+ + NADH + sirohydrochlorin | cytosol | 1.3.1.76, 2.1.1.107 | - | -
sirohydrochlorin ferrochelatase | Fe2+ + sirohydrochlorin => 3 H+ + Siroheme | cytosol | 2.1.1.107, 1.3.1.76, 4.99.1.4 | - | -